SRR9220223.asm1 (Gibbons-Lab/2021_microbiome_course_data): Exchange and demand reactions
Organism: an organism or community that the file does not name
442 reactions.

Boundary reactions, cytosol, leaves the system: 2-Octaprenyl-6-hydroxyphenol; P-Cresol; Aminoacetaldehyde; Heme O C49H56FeN4O5; Lipoate (protein bound); Siroheme; 4-Hydroxy-benzyl alcohol.
Boundary reactions, extracellular space, both ways: (R)-Propane-1,2-diol; (S)-Propane-1,2-diol; 1,4-alpha-D-glucan; 1,5-Diaminopentane; 2',3'-Cyclic AMP; 2',3'-Cyclic CMP; 2',3'-Cyclic GMP; 2',3'-Cyclic UMP; 2,3-diaminopropionate; 2,5-diketo-D-gluconate; Meso-2,6-Diaminoheptanedioate; 2-Aminoethylphosphonate; 2-Dehydro-3-deoxy-D-gluconate; 2 Hydroxymethyl phenol; N 2 methyl 3 5 dinitrophenyl 4 methyl 3 5 dinitroaniline; D-Glycerate 2-phosphate; 3,4-Dihydroxyphenylacetaldehyde; N N bis 3 5 dinitrotolyl amine; 3 AMP; 3 CMP; Guanosine 3 phosphate; 3 Hydroxy 4 acetylthiobutanoic acid; 3-hydroxycinnamic acid; 3 Hydroxyphenylacetic acid C8H8O3; 3-(3-hydroxy-phenyl)propionate; 3-Methylbutanoic acid; 3-Oxoadipate; 3-Phospho-D-glycerate; 3 UMP; 4-Aminobutanoate; 4-aminobenzoyl-glutamate; 4-Amino-5-hydroxymethyl-2-methylpyrimidine; 4 Hydroxyphenylacetic acid C8H8O3; 4-Hydroxyphenylacetaldehyde; 4-Hydroxyphenylacetate; 4-Hydroxy-L-threonine; 5-Dehydro-D-gluconate; 5'-deoxyribose; 5-Methylthio-5-deoxy-D-ribulose 1-phosphate; 5-Methylthio-D-ribose; 6 Aminopenicillanic acid; 6 acetylthiohexanoic acid; L-alanine-D-glutamate-meso-2,6-diaminoheptanedioate-D-alanine; L-alanine-D-glutamate-meso-2,6-diaminoheptanedioate; L-alanine-D-glutamate; L-alanine-L-glutamate; Acetate; Acetoacetate; Acetaldehyde; N-Acetyl-D-galactosamine 1-phosphate; N-Acetyl-D-galactosamine; N-Acetyl-D-glucosamine 1-phosphate; N-Acetyl-D-glucosamine; N-Acetyl-D-mannosamine; N-Acetylmuramate; N-Acetylneuraminate; Cis-Aconitate; O-Acetyl-L-serine; R Acetoin; Adenine; Adenosine; Agmatine; Aminoimidazole-riboside; 2-Oxoglutarate; Beta-Alanine; Ala L asp L; Ala L glu L; Ala-L-Thr-L; D-Alanine; L-Alanine; Ala-Gln; Ala-His; Ala-Leu; D-Alanyl-D-alanine; L-alanylglycine; L alaninylhistidine; L alaninylleucine; L alaninylthreonine; L alaninyltryptophan; D-Allose; Allantoin; AMP; N-Acetyl-D-glucosamine(anhydrous)N-Acetylmuramic acid; D Arabinose; L-Arabinose; Arbutin; L-Arginine; L-Ascorbate; L-Asparagine; Arsenite; Arsenate; L-Aspartate; Butyrate (n-C4:0); Butanesulfonate; Butanesulfonate; Benzoate; Calcium; L-Carnosine; Cellobiose; Cys Gly; Choline; Choline sulfate; N,N'-diacetylchitobiose; Citrate; Chloride; CMP; CO2; Carbon monoxide; Co2+; Coprogen; Coprogen unloaded (no Fe(III)); Creatine cytosol; L-Carnitine; Cytosine; Crotonobetaine; Copper; Cu+; Hydrogen cyanide; Cyanate; D-Cysteine; L-Cysteine; Cytidine; Diacetylchitobiose; Deoxyadenosine; DAMP; Decanoate (n-C10:0); DCMP; Deoxycytidine; Dodecanoate (n-C12:0); DGMP; Deoxyguanosine; Dihydroxyacetone; DIMP C10H12N4O7P; Deoxyinosine; Dimethyl sulfide; Dimethyl sulfoxide; Dopamine; Deoxyribose; DTMP; DUMP; Deoxyuridine; 1-deoxy-D-xylulose; Enterochelin; Ethanolamine; Ethanesulfonate; Ethanesulfonate; Ethanol; D-Fructose 6-phosphate; Flavin adenine dinucleotide oxidized; Formaldehyde.
Boundary reactions, extracellular space, both ways: Fe2+; Iron (Fe3+); Fe(III)dicitrate; 2-3-dihydroxybenzoylserine trimer-Fe-III; Ferric 2,3-dihydroxybenzoylserine; Fe(III)hydroxamate; Fe(III)hydoxamate, unloaded; Ferrypyoverdine P putida KT2440 specific; Fe-enterobactin; Generic ferrioxamine-Fe-III; Ferroxamine minus Fe(3); FMN C17H19N4O9P; Folate; Formate; Formamide; D-Fructose; D-Fructuronate; L-Fucose; Fumarate; D-Glucose 1-phosphate; Sn-Glycero-3-phosphocholine; Sn-Glycero-3-phosphoethanolamine; Glycerophosphoglycerol; Sn-Glycero-3-phospho-1-inositol; Glycerophosphoserine; D-Glucose 6-phosphate; Alpha-D-Galactose 1-phosphate; Beta D-Galactose; D-Galactose; D Galactosamine C6H13NO5; D-Galactarate; D-Galactonate; L-Galactonate; D Galactarate; Galactitol; D-Galacturonate; D-Glucosamine 6-phosphate; D-Glucosamine; GDP; D-Glucose; Alpha D-glucose; D-Gluconate; D-Glucarate; D-Glucuronate 1-phosphate; D-Glucuronate; L-Glutamine; L-Glutamate; Beta-1,3/1,4-glucan (Barley, n=4, Glc beta1->3,4 Glc); Beta-1,3/1,4-glucan (Barley, n=6, Glc beta1->3,4 Glc); Gly asn L; Gly asp L; Gly-Cys; Glycine; Gly-Gln; Gly glu L; Gly-Leu; Gly-Met; Gly-Phe; Gly pro L C7H12N2O3; Gly-Tyr; D-Glyceraldehyde; Glycine betaine; Glycerol 2-phosphate; Glycerol 3-phosphate; (R)-Glycerate; Glycerol; Glycolate; L glycinylglutamine; L glycinylglutamate; Glycylglycine; Glycine-glycine-glutamine tripeptide; L Glycinylmethionine; Glycylphenylalanine; L glycinylserine; GMP; Guanosine; Oxidized glutathione; Reduced glutathione; GTP; Guanine; Hydrogen; Hydrogen peroxide; H2O; Hydrogen sulfide; H+; Hexadecanoate (n-C16:0); Hexadecenoate (n-C16:1); Hexanesulfonate; L-Histidine; L histidinylglycine; L histidinylhistidine; L-Homoserine; Heptanoate; Hydroquinone; Hexanoate (n-C6:0); Hypoxanthine; Isobutanol; Isocitrate; L-Idonate; L-Isoleucine; IMP; Indole; Myo-Inositol; Inosine; Isethionic acid; Iron bound extracellular staphyloferrin A; Iron bound extracellular staphyloferrin B; Isethionate; Potassium; D-Lactate; L-Lactate; Lactose; L-Leucine; Leucylleucine; Lipoate; Laminaribiose; Linoleic acid (all cis C18:2) n-6; L-Lysine; Lysine-glutamine-glycine tripeptide; L-Lyxose; M-Xylene; Alpha Methyl D glucoside; D-Malate; L-Malate; Maltose; Maltoheptaose; Maltohexaose; Maltopentaose; Maltotriose; Maltotetraose; D-Mannose 6-phosphate; D-Mannose; 2(alpha-D-Mannosyl)-D-glycerate; Beta Methylglucoside; Melibiose; Methanol; Met L ala L C8H16N2O3S; D-Methionine; L-Methionine; 1-O-methyl-Beta-D-glucuronate; L methionine R oxide; L Methionine S oxide; L-methionine-R-sulfoxide; L-Methionine Sulfoxide; Magnesium; Myo-Inositol hexakisphosphate; S-Methyl-L-methionine; Manganese; D-Mannitol; Molybdate.
Boundary reactions, extracellular space, both ways: Methanesulfonate; (2R,4S)-2-methyl-2,3,3,4-tetrahydroxytetrahydrofuran; Nitrous oxide; Nicotinate; Ammonium; NMN; Nitrite; Nitrate; Nitric oxide; Nonanoate; O2; Superoxide anion; Oxaloacetate; Octadecanoate (n-C18:0); Octadecenoate (n-C18:1); Octanoate (n-C8:0); D-Ornithine; L Ornithine; Ornithine; Orotate; P-methyltoluene; Phenylacetic acid; Phenylacetaldehyde; Phenylethyl alcohol; Phenethylamine; Penicillin G C16H18N2O4S; Pentanesulfonate; Phosphoenolpyruvate; L-Phenylalanine; 10 Phenyldecanoic acid; 7 Phenylheptanoic acid; 6 Phenylhexanoic acid; Protoheme; 9 Phenylnonanoic acid; 8 Phenyloctanoic acid; 5 phenylvaleric acid; Phosphate; (R)-Pantothenate; Propionate (n-C3:0); Propanal; Phosphonate; Diphosphate; Phenylpropanoate; Phosphonate; L-Proline; L-Prolinylglycine; Proline-histidine-glutamine tripeptide; O-Phospho-L-serine; Pseudouridine; Pentanoate; Putrescine; Petroselaidic acid; Pyridoxamine; Pyridoxal; Pyridoxine; Pyoverdine P putida specific; Pyruvate; Quinate; Alpha-D-Ribose 5-phosphate; Raffinose; D-Ribose; Riboflavin C17H20N4O6; L-Rhamnose; N Ribosylnicotinamide; Sulfur; Salicylate; Salmochelin-S4; Salmochelin-S4-Fe-III; Salicin; D-Sorbitol; Selenate; D-Serine; L-Serine; Serine-glutamine-glycine tripeptide; Siroheme; Shikimate; Selenite; Sulfite; Sulfate; Spermidine; Staphyloferrin A; Staphyloferrin B; Succinate; Sucrose; Sulfoacetate; Sulfoacetate; D-Tagatose; D-tartrate; L-tartrate; Taurine; Thiocyanate; Tetrathionate; Tagatose; Thiamin; L-Threonine; L-Threonine O-3-phosphate; Thymine; Thymidine; Trimethylamine; Trimethylamine N-oxide; 2 4 6 Trinitrotoluene; Toluene; Trehalose; L-Tryptophan; Thiosulfate; Tetradecanoate (n-C14:0); Tetradecenoate (n-C14:1); Trithionate; Tyramine; L-Tyrosine; Phosphotyrosine; UDP-N-acetyl-D-glucosamine; Undecaprenyl diphosphate; Undecaprenyl phosphate; UDP-N-acetyl-D-galactosamine; UDPglucose; UDPgalactose; UDP-D-glucuronate; UMP; Uracil; Urate; Urea; Uridine; Vaccenic acid; D Valine; L-Valine; Xanthine; Xanthosine 5'-phosphate; Xanthosine; Xylotriose; D-Xylose; Xylan (4 backbone units, 1 glcur side chain); Xylobiose; L-Xylulose; Zinc.